# Base excision repair - Streptococcus suis SC070731 (serotype 2)
KEGG pathway ssus03410
Organism: Streptococcus suis SC070731 (serotype 2) (Prokaryotes > Bacteria > Bacilli > Streptococcus)
Genes are placed on KEGG's reference pathway by orthology. The organism may not use every step.
Class: Genetic Information Processing > Replication and repair

Base excision repair (BER) is the predominant DNA damage repair pathway for the processing of small base lesions, derived from oxidation and alkylation damages. BER is normally defined as DNA repair initiated by lesion-specific DNA glycosylases and completed by either of the two sub-pathways: short-patch BER where only one nucleotide is replaced and long-patch BER where 2-13 nucleotides are replaced. Each sub-pathway of BER relies on the formation of protein complexes that assemble at the site of the DNA lesion and facilitate repair in a coordinated fashion. This process of complex formation appears to provide an increase in specificity and efficiency to the BER pathway, thereby facilitating the maintenance of genome integrity by preventing the accumulation of highly toxic repair intermediates.

Genes:
NJAUSS_0855: EndoIII-related endonuclease [K10773; EC 3.2.2.-, 4.2.99.18]
NJAUSS_0943: uracil-DNA glycosylase [K03648; EC 3.2.2.27]
NJAUSS_0985: A/G-specific DNA glycosylase [K03575; EC 3.2.2.31]
NJAUSS_1298: formamidopyrimidine-DNA glycosylase [K10563; EC 3.2.2.23, 4.2.99.18]
NJAUSS_0072: 3-methyladenine DNA glycosylase [K01246; EC 3.2.2.20]
NJAUSS_0730: Exodeoxyribonuclease [K01142; EC 3.1.11.2]
NJAUSS_1282: DNA polymerase I [K02335; EC 2.7.7.7]
NJAUSS_1207: single-stranded DNA-specific exonuclease [K07462; EC 3.1.-.-]
NJAUSS_1094: NAD-dependent DNA ligase LigA [K01972; EC 6.5.1.2]
